Pathway: Biosynthesis of amino acids - Entomospira culicis
KEGG pathway ecul01230
Organism: Entomospira culicis (Prokaryotes > Bacteria > Spirochaetota > Entomospira)
Projected from a reference pathway through KEGG orthologs, so not all of it need apply to this organism.
Only part of this genome's gene assignments is listed here.
Class: Pathway map

This map presents a modular architecture of the biosynthesis pathways of twenty amino acids, which may be viewed as consisting of the core part and its extensions. The core part is the KEGG module for conversion of three-carbon compounds from glyceraldehyde-3P to pyruvate, together with the pathways around serine and glycine. This KEGG module is the most conserved one in the KEGG MODULE database and is found in almost all the completely sequenced genomes. The extensions are the pathways containing the reaction modules RM001, RM033, RM032, and RM002 for biosynthesis of branched-chain amino acids (left) and basic amino acids (bottom), and the pathways for biosynthesis of histidine and aromatic amino acids (top right). It is interesting to note that the so-called essential amino acids that cannot be synthesized in human and other organisms generally appear in these extensions. Furthermore, the bottom extension of basic amino acids appears to be most divergent containing multiple pathways for lysine biosynthesis and multiple gene sets for arginine biosynthesis.

Glycolysis, core module involving three-carbon compounds (module M00002, complete in this genome)
1. Glycerone phosphate <=> D-Glyceraldehyde 3-phosphate. D-Glyceraldehyde 3-phosphate <=> Glycerone phosphate (R01015, EC 5.3.1.1). Catalysed by triosephosphate isomerase (TIM): tpiA (PVA46_01670).
2. D-Glyceraldehyde 3-phosphate <=> 3-Phospho-D-glyceroyl phosphate. D-Glyceraldehyde 3-phosphate + Orthophosphate + NAD+ <=> 3-Phospho-D-glyceroyl phosphate + NADH + H+ (R01061, EC 1.2.1.12). Catalysed by glyceraldehyde 3-phosphate dehydrogenase (phosphorylating): gap (PVA46_02290).
3. 3-Phospho-D-glyceroyl phosphate <=> 3-Phospho-D-glycerate. Reaction R01512.
4. 3-Phospho-D-glycerate <=> 2-Phospho-D-glycerate. 2-Phospho-D-glycerate <=> 3-Phospho-D-glycerate (R01518, EC 5.4.2.12). Catalysed by 2,3-bisphosphoglycerate-independent phosphoglycerate mutase: gpmI (PVA46_02420).
5. 2-Phospho-D-glycerate <=> Phosphoenolpyruvate. 2-Phospho-D-glycerate <=> Phosphoenolpyruvate + H2O (R00658, EC 4.2.1.11). Catalysed by enolase 1/2/3: eno (PVA46_04280).
6. Phosphoenolpyruvate => Pyruvate. ATP + Pyruvate <=> ADP + Phosphoenolpyruvate (R00200, EC 2.7.1.40). Catalysed by pyruvate kinase: pyk (PVA46_01465).

Pentose phosphate pathway, non-oxidative phase, fructose-6P => ribose-5P (module M00007, partly present)
1. D-Fructose 6-phosphate + D-Glyceraldehyde 3-phosphate <=> D-Erythrose 4-phosphate + D-Xylulose 5-phosphate (R01067, EC 2.2.1.1). Catalysed by transketolase: tkt (PVA46_05375).
2. D-Erythrose 4-phosphate + D-Fructose 6-phosphate <=> Sedoheptulose 7-phosphate + D-Glyceraldehyde 3-phosphate. Reaction R08575.
3. Sedoheptulose 7-phosphate + D-Glyceraldehyde 3-phosphate <=> D-Ribose 5-phosphate + D-Xylulose 5-phosphate (R01641, EC 2.2.1.1). Catalysed by transketolase: tkt.
4. D-Xylulose 5-phosphate <=> D-Ribulose 5-phosphate. D-Ribulose 5-phosphate <=> D-Xylulose 5-phosphate (R01529, EC 5.1.3.1). Catalysed by ribulose-phosphate 3-epimerase: rpe (PVA46_06015).
5. D-Ribulose 5-phosphate <=> D-Ribose 5-phosphate. D-Ribose 5-phosphate <=> D-Ribulose 5-phosphate (R01056, EC 5.3.1.6). Catalysed by ribose 5-phosphate isomerase B: rpiB (PVA46_07225).

Further reactions
  L-Threonine => 2-Oxobutanoate. L-Threonine <=> 2-Oxobutanoate + Ammonia (R00996, EC 4.3.1.19). Catalysed by threonine dehydratase: ilvA (PVA46_02425).
  L-Methionine => S-Adenosyl-L-methionine. Orthophosphate + Diphosphate + S-Adenosyl-L-methionine <=> ATP + L-Methionine + H2O (R00177, EC 2.5.1.6). Catalysed by S-adenosylmethionine synthetase: metK (PVA46_03315).
  S-Adenosyl-L-homocysteine => S-Ribosyl-L-homocysteine. S-Adenosyl-L-homocysteine + H2O <=> S-Ribosyl-L-homocysteine + Adenine (R00194, EC 3.2.2.9). Catalysed by adenosylhomocysteine nucleosidase: PVA46_05095.
  Carbamoyl phosphate + L-Ornithine => L-Citrulline. Carbamoyl phosphate + L-Ornithine <=> Orthophosphate + L-Citrulline (R01398, EC 2.1.3.3). Catalysed by ornithine carbamoyltransferase: argF (PVA46_05605).
  D-Fructose 1,6-bisphosphate <=> D-Glyceraldehyde 3-phosphate. D-Fructose 1,6-bisphosphate <=> Glycerone phosphate + D-Glyceraldehyde 3-phosphate (R01068, EC 4.1.2.13). Catalysed by fructose-bisphosphate aldolase, class II: PVA46_02280.
  D-Ribose 5-phosphate => 5-Phospho-alpha-D-ribose 1-diphosphate. ATP + D-Ribose 5-phosphate <=> AMP + 5-Phospho-alpha-D-ribose 1-diphosphate (R01049, EC 2.7.6.1). Catalysed by ribose-phosphate pyrophosphokinase: prs (PVA46_07235).
  Pyruvate => Oxaloacetate. ATP + Pyruvate + HCO3- <=> ADP + Orthophosphate + Oxaloacetate (R00344, EC 6.4.1.1). Catalysed by pyruvate carboxylase subunit B: PVA46_04185.
  L-Serine => Pyruvate. L-Serine <=> Pyruvate + Ammonia (R00220, EC 4.3.1.19). Catalysed by threonine dehydratase: ilvA.

Modules complete in this genome
  Glycolysis, core module involving three-carbon compounds (M00002)
  PRPP biosynthesis, ribose-5P => PRPP (M00005)
